1897012.0 (lanl/friendlyNets): Nicotinate and nicotinamide metabolism
Organism: Oscillibacter sp. CAG:241_62_21
12 reactions and 7 genes.
The model file names no subsystems; reactions are grouped by the subsystem or pathway that their identifiers have in BiGG, VMH, KEGG or MetaCyc, so a group may be only a fragment of its pathway.

- Nicotinamide ribonucleotide + H2O -> N-Ribosylnicotinamide + Phosphate in the cytosol. Nicotinamide ribonucleotide phosphohydrolase (EC 3.1.3.5), encoded by OLA50032.1.
- Phosphate + N-Ribosylnicotinamide <-> H+ + Nicotinamide + Ribose 1-phosphate in the cytosol. N-Ribosylnicotinamide:orthophosphate ribosyltransferase (EC 2.4.2.1), encoded by OLA49030.1.
- Nicotinamide + H2O -> Niacin + NH3 in the cytosol. Nicotinamide amidohydrolase (EC 3.5.1.19, 3.5.1.4), encoded by OLA51580.1.
- H2O + ATP + PRPP + Niacin -> ADP + Phosphate + PPi + H+ + Nicotinate ribonucleotide in the cytosol. nicotinic acid mononucleotide pyrophosphorylase (EC 2.4.2.11, 6.3.4.21), encoded by OLA49481.1.
- Nicotinate ribonucleotide + H2O -> Nicotinate D-ribonucleoside + Phosphate in the cytosol. Nicotinate D-ribonucleotide phosphohydrolase (EC 3.1.3.5), encoded by OLA50032.1.
- Phosphate + Nicotinate D-ribonucleoside <-> H+ + Niacin + Ribose 1-phosphate in the cytosol. Nicotinate D-ribonucleoside:orthophosphate ribosyltransferase (EC 2.4.2.1), encoded by OLA49030.1.
- PPi + Nicotinate ribonucleotide <-> PRPP + Niacin in the cytosol. Nicotinate D-ribonucleotide:diphosphate phosphoribosyltransferase (EC 2.4.2.11), encoded by OLA49481.1.
- H2O + Nicotinate D-ribonucleoside -> H+ + D-Ribose + Niacin in the cytosol. nicotinate D-ribonucleoside ribohydrolase, no gene assigned.
- H2O + Nicotinamide ribonucleotide <-> NH3 + Nicotinate ribonucleotide in the cytosol. Nicotinamide-D-ribonucleotide amidohydrolase (EC 3.5.1.42), encoded by OLA50091.1.
- ATP + NAD -> NADP + ADP + H+ in the cytosol. ATP:NAD+ 2'-phosphotransferase (EC 2.7.1.23), encoded by OLA51110.1.
- Deamido-NAD + ATP + NH3 -> NAD + PPi + AMP + 2 H+ in the cytosol. deamido-NAD+:ammonia ligase (AMP-forming) (EC 6.3.1.5, 6.3.5.1), encoded by OLA51338.1.
- ATP + Nicotinamide ribonucleotide -> NAD + PPi in the cytosol. ATP:nicotinamide-nucleotide adenylyltransferase (EC 2.7.7.1, 2.7.7.18), no gene assigned.

Genes: OLA50032.1, OLA50091.1, OLA51580.1, OLA49030.1, OLA49481.1, OLA51110.1, OLA51338.1